KBase model GCF_000069945.1: Lysine biosynthesis
Organism: Corynebacterium urealyticum DSM 7109
6 reactions and 3 genes.
The model file names no subsystems; reactions are grouped by the subsystem or pathway that their identifiers have in BiGG, VMH, KEGG or MetaCyc, so a group may be only a fragment of its pathway.

1. UDP-N-acetylmuramoyl-L-alanyl-D-glutamate:(L)-meso-2,6-diaminoheptanedioate gamma-ligase (ADP-forming), EC 6.3.2.13
   ATP + meso-2,6-Diaminopimelate + UDP-N-acetylmuramoyl-L-alanyl-D-glutamate => ADP + Phosphate + H+ + UDP-N-acetylmuramoyl-L-alanyl-D-gamma-glutamyl-meso-2-6-diaminopimelate  (cytosol)
   Genes: CU_RS06105

2. UDP-N-acetylmuramoyl-L-alanyl-D-glutamyl-meso-2,6-diaminoheptanedioate:D-alanyl-D-alanine ligase(ADP-forming), EC 6.3.2.10, 6.3.2.15
   ATP + Ala-Ala + UDP-N-acetylmuramoyl-L-alanyl-D-gamma-glutamyl-meso-2-6-diaminopimelate => ADP + Phosphate + H+ + UDP-N-acetylmuramoyl-L-alanyl-D-glutamyl-6-carboxy-L-lysyl-D-alanyl- D-alanine  (cytosol)

3. meso-2,6-diaminoheptanedioate:NADP+ oxidoreductase (deaminating), EC 1.4.1.16
   H2O + NADP + meso-2,6-Diaminopimelate <=> NADPH + NH3 + H+ + L-2-Amino-6-oxopimelate  (cytosol)
   Genes: CU_RS09695

4. rxn03012, EC 3.5.99.-
   L-2-Amino-6-oxopimelate <=> H2O + H+ + tetrahydrodipicolinate  (cytosol)

5. meso-2,6-diaminoheptanedioate carboxy-lyase (L-lysine-forming), EC 4.1.1.20
   H+ + meso-2,6-Diaminopimelate => CO2 + L-Lysine  (cytosol)
   Genes: CU_RS03475

6. 2,3,4,5-Tetrahydrodipicolinate:NADP+ oxidoreductase, EC 1.3.1.26
   NADPH + H+ + Dihydrodipicolinate => NADP + tetrahydrodipicolinate  (cytosol)

Genes: CU_RS06105, CU_RS09695, CU_RS03475